# Cardiolipin Biosynthesis CL(18:2(9Z,12Z)/18:0/22:6(4Z,7Z,10Z,13Z,16Z,19Z)/16:1(9Z)) (SMP0217366)

Organism: Homo sapiens
Category: Metabolite Pathway / Metabolic

## Summary
Cardiolipin (CL) is an important component of the inner mitochondrial membrane where it constitutes about 20% of the total lipid composition. It is essential for the optimal function of numerous enzymes that are involved in mitochondrial energy metabolism (Wikipedia). Cardiolipin biosynthesis occurs mainly in the mitochondria, but there also exists an alternative synthesis route for CDP-diacylglycerol that takes place in the endoplasmic reticulum. This second route may supplement this pathway. All membrane-localized enzymes are coloured dark green in the image. First, dihydroxyacetone phosphate (or glycerone phosphate) from glycolysis is used by the cytosolic enzyme glycerol-3-phosphate dehydrogenase [NAD(+)] to synthesize sn-glycerol 3-phosphate. Second, the mitochondrial outer membrane enzyme glycerol-3-phosphate acyltransferase esterifies an acyl-group to the sn-1 position of sn-glycerol 3-phosphate to form 1-acyl-sn-glycerol 3-phosphate (lysophosphatidic acid or LPA). Third, the enzyme 1-acyl-sn-glycerol-3-phosphate acyltransferase converts LPA into phosphatidic acid (PA or 1,2-diacyl-sn-glycerol 3-phosphate) by esterifying an acyl-group to the sn-2 position of the glycerol backbone. PA is then transferred to the inner mitochondrial membrane to continue cardiolipin synthesis. Fourth, magnesium-dependent phosphatidate cytidylyltransferase catalyzes the conversion of PA into CDP-diacylglycerol. Fifth, CDP-diacylglycerol--glycerol-3-phosphate 3-phosphatidyltransferase synthesizes phosphatidylglycerophosphate (PGP). Sixth, phosphatidylglycerophosphatase and protein-tyrosine phosphatase dephosphorylates PGP to form phosphatidylglycerol (PG). Last, cardiolipin synthase catalyzes the synthesis of cardiolipin by transferring a phosphatidyl group from a second CDP-diacylglycerol to PG. It requires a divalent metal cation cofactor.

## References
PMID 16678169, PMID 21173190, PMID 22409430, PMID 16460752, PMID 24549054, PMID 7772607, PMID 14702039, PMID 17974005